glyoxylate cycle in an organism or community that the file does not name
Subsystem of Gallimonas_sp944367465_corn_gapFilled_adapted (ParkinsonLab/Chicken_microbiome), a genome-scale metabolic model of an organism or community that the file does not name. It holds 8 reactions and 2 genes.

- H2O + Acetyl-CoA + Oxaloacetate → H+ + CoA + Citrate in the cytosol. acetyl-CoA:oxaloacetate C-acetyltransferase (thioester-hydrolysing) (EC 2.3.3.3, 2.3.3.16, 2.3.3.1, 4.1.3.7), encoded by k141_1063_8469_9815.
- Citrate ⇌ Isocitrate in the cytosol. citrate hydroxymutase (EC 4.2.1.3, 4.2.1.4), encoded by k141_923_1853_3805.
- Isocitrate ⇌ H2O + cis-Aconitate in the cytosol. isocitrate hydro-lyase (cis-aconitate-forming) (EC 4.2.1.3, 4.2.1.4), encoded by k141_923_1853_3805.
- Citrate ⇌ H2O + cis-Aconitate in the cytosol. citrate hydro-lyase (cis-aconitate-forming) (EC 4.2.1.3, 4.2.1.4), encoded by k141_923_1853_3805.
- D-threo-Isocitric acid ⇌ H2O + cis-Aconitate in the cytosol. isocitrate hydro-lyase (cis-aconitate-forming) (EC 4.2.1.3, 4.2.1.4), encoded by k141_923_1853_3805.
- D-erythro-Isocitric acid ⇌ H2O + cis-Aconitate in the cytosol. isocitrate hydro-lyase (cis-aconitate-forming) (EC 4.2.1.3, 4.2.1.4), encoded by k141_923_1853_3805.
- Citrate ⇌ D-threo-Isocitric acid in the cytosol. citrate hydroxymutase (EC 4.2.1.3, 4.2.1.4), encoded by k141_923_1853_3805.
- Citrate ⇌ D-erythro-Isocitric acid in the cytosol. citrate hydroxymutase (EC 4.2.1.3, 4.2.1.4), encoded by k141_923_1853_3805.